One subsystem of SRR9275443.asm1 (Gibbons-Lab/2021_microbiome_course_data), a genome-scale metabolic model of an organism or community that the file does not name: 3 reactions and 2 genes.
The model file names no subsystems; reactions are grouped by the subsystem or pathway that their identifiers have in BiGG, VMH, KEGG or MetaCyc, so a group may be only a fragment of its pathway.

- N-Acetyl-D-glucosamine 1-phosphate + UTP + H+ -> Diphosphate + UDP-N-acetyl-D-glucosamine in the cytosol. UDP-N-acetylglucosamine diphosphorylase, encoded by k141_19_11.
- Phosphoenolpyruvate + UDP-N-acetyl-D-glucosamine -> Phosphate + UDP-N-acetyl-3-O-(1-carboxyvinyl)-D-glucosamine in the cytosol. UDP-N-acetylglucosamine 1-carboxyvinyltransferase, encoded by k141_18_24.
- Undecaprenyl-diphospho-N-acetylmuramoyl-L-alanyl-gamma-D-glutamyl-L-lysyl-D-alanyl-D-alanine + UDP-N-acetyl-D-glucosamine <-> Undecaprenyl-diphospho-N-acetylmuramoyl-(N-acetylglucosamine)-L-alanyl-gamma-D-glutamyl-L-lysyl-D-alanyl-D-alanine + UDP + H+ in the cytosol. UDP-N-acetylglucosamine-N-acetylmuramyl-(pentapeptide)pyrophosphoryl-undecaprenol N-acetylglucosamine transferase, no gene assigned.

Genes: k141_18_24, k141_19_11

Subsystem: Cell Wall/Membrane/Envelope Metabolism